# Metabolic pathways - Enterococcus faecalis Symbioflor 1 (part 4 of 5)
KEGG pathway efs01100
Organism: Enterococcus faecalis Symbioflor 1 (Prokaryotes > Bacteria > Bacilli > Enterococcus)
Projected from a reference pathway through KEGG orthologs, so not all of it need apply to this organism.

## Further reactions
- Cob(I)yrinate a,c diamide <=> Adenosyl cobyrinate a,c diamide. Cob(I)yrinate a,c diamide + ATP <=> Adenosyl cobyrinate a,c diamide + Triphosphate (R05220, EC 2.5.1.17). Catalysed by cob(I)alamin adenosyltransferase: EFS1_1394.
- 1-(5'-Phosphoribosyl)-5-amino-4-imidazolecarboxamide <=> 5-Amino-4-imidazolecarboxyamide. 1-(5'-Phosphoribosyl)-5-amino-4-imidazolecarboxamide + Diphosphate <=> 5-Amino-4-imidazolecarboxyamide + 5-Phospho-alpha-D-ribose 1-diphosphate (R04378, EC 2.4.2.7). Catalysed by adenine phosphoribosyltransferase: apt.
- Hypoxanthine <=> Adenine. Adenine + H2O <=> Hypoxanthine + Ammonia (R01244, EC 3.5.4.2). Catalysed by adenine deaminase: adeC (EFS1_1046).
- Hypoxanthine <=> Deoxyinosine. Deoxyinosine + Orthophosphate <=> Hypoxanthine + 2-Deoxy-D-ribose 1-phosphate (R02748, EC 2.4.2.1). Catalysed by purine-nucleoside phosphorylase: EFS1_0131; purine-nucleoside phosphorylase: EFS1_0132.
- IMP <=> Hypoxanthine. IMP + Diphosphate <=> Hypoxanthine + 5-Phospho-alpha-D-ribose 1-diphosphate (R01132, EC 2.4.2.8). Catalysed by hypoxanthine phosphoribosyltransferase: hpt.
- IMP <=> GMP. IMP + Ammonia + NADP+ <=> GMP + NADPH + H+ (R01134, EC 1.7.1.7). Catalysed by GMP reductase: guaC (EFS1_1954).
- Dimethylallyl diphosphate <=> tRNA containing 6-isopentenyladenosine. Dimethylallyl diphosphate + tRNA adenine <=> Diphosphate + tRNA containing 6-isopentenyladenosine (R01122, EC 2.5.1.75). Catalysed by tRNA dimethylallyltransferase: miaA (EFS1_1763).
- 3-Methyl-2-oxobutanoic acid <=> L-Valine. L-Valine + Pyruvate <=> 3-Methyl-2-oxobutanoic acid + L-Alanine (R01215, EC 2.6.1.66). Catalysed by alanine-synthesizing transaminase: aspC.
- 3-Methyl-2-oxobutanoic acid <=> [Dihydrolipoyllysine-residue (2-methylpropanoyl)transferase] S-(2-methylpropanoyl)dihydrolipoyllysine. 3-Methyl-2-oxobutanoic acid + Enzyme N6-(lipoyl)lysine <=> [Dihydrolipoyllysine-residue (2-methylpropanoyl)transferase] S-(2-methylpropanoyl)dihydrolipoyllysine + CO2 (R01701, EC 1.2.4.4). Catalysed by 2-oxoisovalerate dehydrogenase E1 component subunit alpha: bkdA; 2-oxoisovalerate dehydrogenase E1 component subunit beta: bkdB.
- 2-Oxobutanoate <=> Propanoyl-CoA. 2-Oxobutanoate + CoA <=> Propanoyl-CoA + Formate (R06987, EC 2.3.1.54). Catalysed by formate C-acetyltransferase: pflB.
- 2-Oxobutanoate <=> 2-(alpha-Hydroxypropyl)thiamine diphosphate. 2-Oxobutanoate + Thiamin diphosphate <=> 2-(alpha-Hydroxypropyl)thiamine diphosphate + CO2 (R10996, EC 1.2.4.4). Catalysed by 2-oxoisovalerate dehydrogenase E1 component subunit alpha: bkdA; 2-oxoisovalerate dehydrogenase E1 component subunit beta: bkdB.
- 2-(alpha-Hydroxypropyl)thiamine diphosphate <=> Enzyme N6-(S-propyldihydrolipoyl)lysine. 2-(alpha-Hydroxypropyl)thiamine diphosphate + Enzyme N6-(lipoyl)lysine <=> Enzyme N6-(S-propyldihydrolipoyl)lysine + Thiamin diphosphate (R10997, EC 1.2.4.4). Catalysed by 2-oxoisovalerate dehydrogenase E1 component subunit alpha: bkdA; 2-oxoisovalerate dehydrogenase E1 component subunit beta: bkdB.
- (S)-3-Methyl-2-oxopentanoic acid <=> [Dihydrolipoyllysine-residue (2-methylpropanoyl)transferase] S-(2-methylbutanoyl)dihydrolipoyllysine. (S)-3-Methyl-2-oxopentanoic acid + Enzyme N6-(lipoyl)lysine <=> [Dihydrolipoyllysine-residue (2-methylpropanoyl)transferase] S-(2-methylbutanoyl)dihydrolipoyllysine + CO2 (R04225, EC 1.2.4.4). Catalysed by 2-oxoisovalerate dehydrogenase E1 component subunit alpha: bkdA; 2-oxoisovalerate dehydrogenase E1 component subunit beta: bkdB.
- (S)-2-Methylbutanoyl-CoA <=> [Dihydrolipoyllysine-residue (2-methylpropanoyl)transferase] S-(2-methylbutanoyl)dihydrolipoyllysine. (S)-2-Methylbutanoyl-CoA + Enzyme N6-(dihydrolipoyl)lysine <=> CoA + [Dihydrolipoyllysine-residue (2-methylpropanoyl)transferase] S-(2-methylbutanoyl)dihydrolipoyllysine (R03174, EC 2.3.1.168). Catalysed by 2-oxoisovalerate dehydrogenase E2 component (dihydrolipoyl transacylase): bkdC.
- D-Fructose <=> D-Fructose 6-phosphate. ATP + D-Fructose <=> ADP + D-Fructose 6-phosphate (R00760, EC 2.7.1.4). Catalysed by fructokinase: EFS1_1002.
- D-Fructose 1-phosphate <=> Glycerone phosphate. D-Fructose 1-phosphate <=> Glycerone phosphate + D-Glyceraldehyde (R02568, EC 4.1.2.13). Catalysed by fructose-bisphosphate aldolase, class II: fba.
- D-Fructose 1-phosphate <=> D-Fructose 1,6-bisphosphate. ATP + D-Fructose 1-phosphate <=> ADP + D-Fructose 1,6-bisphosphate (R13203, EC 2.7.1.56). Catalysed by 1-phosphofructokinase: fruB-2 (EFS1_0564).
- D-Mannose <=> D-Mannose 6-phosphate. Protein N(pi)-phospho-L-histidine + D-Mannose <=> Protein histidine + D-Mannose 6-phosphate (R02630, EC 2.7.1.191). Catalysed by mannose PTS system EIIA component: EFS1_0341, EFS1_1609, EFS1_2564, EFS1_2632; mannose PTS system EIIAB component: EFS1_0017, EFS1_0018, EFS1_0337; mannose PTS system EIIC component: EFS1_0019, EFS1_0335, EFS1_1611; mannose PTS system EIID component: EFS1_0020, EFS1_0336, EFS1_1610, EFS1_2635.
- D-Fructose <=> D-Fructose 1-phosphate. Protein N(pi)-phospho-L-histidine + D-Fructose <=> Protein histidine + D-Fructose 1-phosphate (R03232, EC 2.7.1.202). Catalysed by fructose PTS system EIIA component: EFS1_0542, EFS1_1272; fructose PTS system EIIB component: EFS1_1271; fructose PTS system EIIBC or EIIC component: EFS1_0541, EFS1_0563, EFS1_1273.
- alpha-D-Glucose <=> beta-D-Glucose (R01602, EC 5.1.3.3). Catalysed by aldose 1-epimerase: EFS1_0779, galM.
- beta-D-Glucose <=> beta-D-Glucose 6-phosphate. ATP + beta-D-Glucose <=> ADP + beta-D-Glucose 6-phosphate (R01600, EC 2.7.1.2). Catalysed by glucokinase: glcK.
- alpha-D-Glucose 6-phosphate <=> alpha-D-Glucose. Protein N(pi)-phospho-L-histidine + D-Glucose <=> Protein histidine + alpha-D-Glucose 6-phosphate (R02738, EC 2.7.1.199). Catalysed by sugar PTS system EIIA component: EFS1_1963; maltose/glucose PTS system EIICB component: malX (EFS1_0025).
- CTP <=> CMP. CTP + H2O <=> CMP + Diphosphate (R00515, EC 3.6.1.-). Catalysed by nucleoside triphosphate pyrophosphatase: EFS1_2589.
- Cytidine <=> Uridine. Cytidine + H2O <=> Uridine + Ammonia (R01878, EC 3.5.4.5). Catalysed by cytidine deaminase: cdd (EFS1_0123), EFS1_0514.
- Uracil <=> Cytosine. Cytosine + H2O <=> Uracil + Ammonia (R00974, EC 3.5.4.1). Catalysed by cytosine/creatinine deaminase: EFS1_0273.
- Cytidine <=> Cytosine. Cytidine + Orthophosphate <=> Cytosine + alpha-D-Ribose 1-phosphate (R02296, EC 2.4.2.2). Catalysed by pyrimidine-nucleoside phosphorylase: pdp.
- CMP <=> Cytidine. ATP + Cytidine <=> ADP + CMP (R00513, EC 2.7.1.48). Catalysed by uridine kinase: udk (EFS1_0653).
- CMP <=> Cytidine. UTP + Cytidine <=> UDP + CMP (R00516). Catalysed by uridine kinase: udk.
- CMP <=> Cytidine. GTP + Cytidine <=> GDP + CMP (R00517, EC 2.7.1.48). Catalysed by uridine kinase: udk.
- CMP <=> Cytidine. dATP + Cytidine <=> dADP + CMP (R01548). Catalysed by uridine kinase: udk.
- CMP <=> Cytidine. dGTP + Cytidine <=> dGDP + CMP (R02091). Catalysed by uridine kinase: udk.
- CMP <=> Cytidine. dCTP + Cytidine <=> dCDP + CMP (R02371). Catalysed by uridine kinase: udk.
- CMP <=> Cytidine. dUTP + Cytidine <=> dUDP + CMP (R02372). Catalysed by uridine kinase: udk.
- CDP <=> CMP. ATP + CMP <=> ADP + CDP (R00512, EC 2.7.4.25). Catalysed by CMP/dCMP kinase: cmk (EFS1_1304).
- dUDP <=> dUMP. ATP + dUMP <=> ADP + dUDP (R02098, EC 2.7.4.9). Catalysed by dTMP kinase: tmk.
- dUMP <=> dCMP. dCMP + H2O <=> dUMP + Ammonia (R01663, EC 3.5.4.12). Catalysed by dCMP deaminase: EFS1_1973.
- dUTP <=> UTP. UTP + Formate <=> dUTP + CO2 + H2O (R11635, EC 1.1.98.6). Catalysed by ribonucleoside-triphosphate reductase (formate): nrdD.
- CTP <=> dCTP. CTP + Formate <=> dCTP + CO2 + H2O (R11636, EC 1.1.98.6). Catalysed by ribonucleoside-triphosphate reductase (formate): nrdD.
- Glutaconyl-1-CoA <=> Crotonoyl-CoA. Glutaconyl-1-CoA <=> Crotonoyl-CoA + CO2 (R03028, EC 1.3.8.6, 7.2.4.5). Catalysed by carboxybiotin decarboxylase: oadB.
- L-Serine <=> Dehydroalanine. L-Serine <=> Dehydroalanine + H2O (R00590, EC 4.3.1.17). Catalysed by L-serine dehydratase: sdhB-1, sdhA-1, sdhB-2, sdhA-2.
- L-Serine <=> 5,10-Methylenetetrahydromethanopterin. L-Serine + 5,6,7,8-Tetrahydromethanopterin <=> 5,10-Methylenetetrahydromethanopterin + Glycine + H2O (R09099, EC 2.1.2.1). Catalysed by glycine hydroxymethyltransferase: glyA.
- Chitin <=> N-Acetyl-D-glucosamine. Chitin + H2O <=> N-Acetyl-D-glucosamine + Chitin (R01206, EC 3.2.1.14). Catalysed by chitinase: chiA (EFS1_0248).
- Chitin <=> Chitobiose. Chitin + H2O <=> Chitobiose + Chitin (R02334, EC 3.2.1.14). Catalysed by chitinase: chiA.
- Chitobiose <=> N-Acetyl-D-glucosamine. Chitobiose + H2O <=> 2 N-Acetyl-D-glucosamine (R00022, EC 3.2.1.52). Catalysed by hexosaminidase: EFS1_0107.
- Hydroxyproline <=> L-1-Pyrroline-3-hydroxy-5-carboxylate. Hydroxyproline + NAD+ <=> L-1-Pyrroline-3-hydroxy-5-carboxylate + NADH + H+ (R03291, EC 1.5.1.2). Catalysed by pyrroline-5-carboxylate reductase: proC-1, proC-2.
- Hydroxyproline <=> L-1-Pyrroline-3-hydroxy-5-carboxylate. Hydroxyproline + NADP+ <=> L-1-Pyrroline-3-hydroxy-5-carboxylate + NADPH + H+ (R03293, EC 1.5.1.2). Catalysed by pyrroline-5-carboxylate reductase: proC-1, proC-2.
- alpha-D-Ribose 1-phosphate <=> D-Ribose 5-phosphate (R01057, EC 5.4.2.2, 5.4.2.7). Catalysed by phosphoglucomutase: pgmA; phosphopentomutase: EFS1_0130.
- UMP <=> UTP. UTP + H2O <=> UMP + Diphosphate (R00662, EC 3.6.1.-). Catalysed by nucleoside triphosphate pyrophosphatase: EFS1_2589.
- UMP <=> Uracil. UMP + Diphosphate <=> Uracil + 5-Phospho-alpha-D-ribose 1-diphosphate (R00966, EC 2.4.2.9). Catalysed by uracil phosphoribosyltransferase: upp (EFS1_2029); pyrimidine operon attenuation protein / uracil phosphoribosyltransferase: pyrR (EFS1_1476).
- UMP <=> Uridine. UTP + Uridine <=> UDP + UMP (R00967). Catalysed by uridine kinase: udk.
- UMP <=> Uridine. GTP + Uridine <=> GDP + UMP (R00968, EC 2.7.1.48). Catalysed by uridine kinase: udk.
- UMP <=> Uridine. ITP + Uridine <=> IDP + UMP (R00970). Catalysed by uridine kinase: udk.
- UMP <=> Uridine. dGTP + Uridine <=> dGDP + UMP (R01880). Catalysed by uridine kinase: udk.
- UMP <=> Uridine. dTTP + Uridine <=> dTDP + UMP (R02097). Catalysed by uridine kinase: udk.
- UMP <=> Uridine. dCTP + Uridine <=> dCDP + UMP (R02327). Catalysed by uridine kinase: udk.
- UMP <=> Uridine. dUTP + Uridine <=> dUDP + UMP (R02332). Catalysed by uridine kinase: udk.
- Thiamin diphosphate <=> Thiamin monophosphate. Thiamin diphosphate + H2O <=> Thiamin monophosphate + Orthophosphate (R00615, EC 3.6.1.-). Catalysed by ribosome biogenesis GTPase / thiamine phosphate phosphatase: EFS1_2548.
- Thiamin diphosphate <=> Thiamin triphosphate. Thiamin diphosphate + ADP <=> Thiamin triphosphate + AMP (R11319, EC 2.7.4.3). Catalysed by adenylate kinase: adk.
- Inositol 1-phosphate <=> myo-Inositol. Inositol 1-phosphate + H2O <=> myo-Inositol + Orthophosphate (R01185, EC 3.1.3.25). Catalysed by myo-inositol-1(or 4)-monophosphatase: EFS1_1986.
- Links Ubiquinol and Ubiquinone. 2 Ubiquinol + Oxygen + 4 H+ <=> 2 Ubiquinone + 2 H2O + 4 H+ (R11325, EC 7.1.1.7). Catalysed by cytochrome bd ubiquinol oxidase subunit I: cydA (EFS1_1725); cytochrome bd ubiquinol oxidase subunit II: cydB (EFS1_1724).
- meso-2,6-Diaminoheptanedioate <=> UDP-N-acetylmuramoyl-L-alanyl-gamma-D-glutamyl-meso-2,6-diaminopimelate. ATP + UDP-N-acetylmuramoyl-L-alanyl-D-glutamate + meso-2,6-Diaminoheptanedioate <=> ADP + Orthophosphate + UDP-N-acetylmuramoyl-L-alanyl-gamma-D-glutamyl-meso-2,6-diaminopimelate (R02788, EC 6.3.2.13). Catalysed by UDP-N-acetylmuramoyl-L-alanyl-D-glutamate--2,6-diaminopimelate ligase: murE (EFS1_0515).
- UDP-N-acetylmuramoyl-L-alanyl-gamma-D-glutamyl-meso-2,6-diaminopimelate <=> UDP-N-acetylmuramoyl-L-alanyl-D-glutamyl-6-carboxy-L-lysyl-D-alanyl-D-alanine. ATP + UDP-N-acetylmuramoyl-L-alanyl-gamma-D-glutamyl-meso-2,6-diaminopimelate + D-Alanyl-D-alanine <=> ADP + Orthophosphate + UDP-N-acetylmuramoyl-L-alanyl-D-glutamyl-6-carboxy-L-lysyl-D-alanyl-D-alanine (R04617, EC 6.3.2.10). Catalysed by UDP-N-acetylmuramoyl-tripeptide--D-alanyl-D-alanine ligase: murF (EFS1_0672).
- UDP-N-acetylmuramoyl-L-alanyl-D-glutamyl-6-carboxy-L-lysyl-D-alanyl-D-alanine <=> Undecaprenyl-diphospho-N-acetylmuramoyl-L-alanyl-D-glutamyl-meso-2,6-diaminopimeloyl-D-alanyl-D-alanine. UDP-N-acetylmuramoyl-L-alanyl-D-glutamyl-6-carboxy-L-lysyl-D-alanyl-D-alanine + di-trans,poly-cis-Undecaprenyl phosphate <=> UMP + Undecaprenyl-diphospho-N-acetylmuramoyl-L-alanyl-D-glutamyl-meso-2,6-diaminopimeloyl-D-alanyl-D-alanine (R05630, EC 2.7.8.13). Catalysed by phospho-N-acetylmuramoyl-pentapeptide-transferase: mraY (EFS1_0819).
- Undecaprenyl-diphospho-N-acetylmuramoyl-L-alanyl-D-glutamyl-meso-2,6-diaminopimeloyl-D-alanyl-D-alanine <=> Undecaprenyl-diphospho-N-acetylmuramoyl-(N-acetylglucosamine)-L-alanyl-D-glutamyl-meso-2,6-diaminopimeloyl-D-alanyl-D-alanine. Undecaprenyl-diphospho-N-acetylmuramoyl-L-alanyl-D-glutamyl-meso-2,6-diaminopimeloyl-D-alanyl-D-alanine + UDP-N-acetyl-alpha-D-glucosamine <=> Undecaprenyl-diphospho-N-acetylmuramoyl-(N-acetylglucosamine)-L-alanyl-D-glutamyl-meso-2,6-diaminopimeloyl-D-alanyl-D-alanine + UDP (R05032, EC 2.4.1.227). Catalysed by UDP-N-acetylglucosamine--N-acetylmuramyl-(pentapeptide) pyrophosphoryl-undecaprenol N-acetylglucosamine transferase: murG (EFS1_0821).
- Sucrose <=> D-Glucose + D-Fructose. Sucrose + H2O <=> D-Fructose + D-Glucose (R00801, EC 3.2.1.20, 3.2.1.26). Catalysed by alpha-glucosidase: EFS1_1169, EFS1_1356; beta-fructofuranosidase: EFS1_1357.
- Cellobiose <=> D-Glucose. Cellobiose + H2O <=> 2 D-Glucose (R00306, EC 3.2.1.21). Catalysed by beta-glucosidase: EFS1_1061.
- Cellodextrin <=> Cellobiose. Cellodextrin + (n-2) H2O <=> (n-2) D-Glucose + Cellobiose (R02887, EC 3.2.1.21). Catalysed by beta-glucosidase: EFS1_1061.
- beta-D-Glucoside <=> D-Glucose. beta-D-Glucoside + H2O <=> D-Glucose + ROH (R03527, EC 3.2.1.21). Catalysed by beta-glucosidase: EFS1_1061.
- D-Glucuronolactone <=> D-Glucarate. D-Glucuronolactone + NAD+ + 2 H2O <=> D-Glucarate + NADH + H+ (R02957, EC 1.2.1.3). Catalysed by aldehyde dehydrogenase (NAD+): EFS1_0194.
- L-Xylulose <=> L-Xylulose 1-phosphate. ATP + L-Xylulose <=> ADP + L-Xylulose 1-phosphate (R01902, EC 2.7.1.5). Catalysed by rhamnulokinase: rhaB (EFS1_0313).
- L-Xylulose 1-phosphate <=> Glycolaldehyde. L-Xylulose 1-phosphate <=> Glycerone phosphate + Glycolaldehyde (R01785, EC 4.1.2.19). Catalysed by rhamnulose-1-phosphate aldolase: rhaD (EFS1_0315).
- Indole-3-acetaldehyde <=> Indole-3-acetate. Indole-3-acetaldehyde + NAD+ + H2O <=> Indole-3-acetate + NADH + H+ (R02678, EC 1.2.1.3). Catalysed by aldehyde dehydrogenase (NAD+): EFS1_0194.
- (Indol-3-yl)acetamide <=> Indole-3-acetate. (Indol-3-yl)acetamide + H2O <=> Indole-3-acetate + Ammonia (R03096, EC 3.5.1.4). Catalysed by amidase: EFS1_0582, EFS1_2418.
- 3-Hydroxyanthranilate <=> Cinnavalininate. 2 3-Hydroxyanthranilate + 4 Oxygen <=> Cinnavalininate + 2 Superoxide + 2 Hydrogen peroxide + 2 H+ (R02670, EC 1.11.1.6). Catalysed by catalase: EFS1_1352.
- Nicotinate D-ribonucleotide <=> Nicotinate. Nicotinate D-ribonucleotide + Diphosphate + ADP + Orthophosphate <=> Nicotinate + 5-Phospho-alpha-D-ribose 1-diphosphate + ATP + H2O + H+ (R01724, EC 6.3.4.21). Catalysed by nicotinate phosphoribosyltransferase: EFS1_2098.
- Nicotinate D-ribonucleoside <=> Nicotinate. Nicotinate D-ribonucleoside + Orthophosphate <=> Nicotinate + alpha-D-Ribose 1-phosphate + H+ (R02295, EC 2.4.2.1). Catalysed by purine-nucleoside phosphorylase: EFS1_0131; purine-nucleoside phosphorylase: EFS1_0132.
- NAD+ <=> NADP+. ATP + NAD+ <=> ADP + NADP+ (R00104, EC 2.7.1.23). Catalysed by NAD+ kinase: EFS1_2139.
- NAD+ <=> Nicotinamide. NAD+ + Histone N6-acetyl-L-lysine + H2O <=> Nicotinamide + Histone-L-lysine + O-Acetyl-ADP-ribose + H+ (R10633, EC 2.3.1.286). Catalysed by NAD-dependent protein deacetylase/lipoamidase: EFS1_0190.
- NAD+ <=> Nicotinamide. NAD+ + Protein N6-acetyl-L-lysine + H2O <=> Nicotinamide + Protein lysine + O-Acetyl-ADP-ribose + H+ (R10634, EC 2.3.1.286). Catalysed by NAD-dependent protein deacetylase/lipoamidase: EFS1_0190.
- dGDP <=> dGTP. dGTP + Pyruvate <=> dGDP + Phosphoenolpyruvate (R01858, EC 2.7.1.40). Catalysed by pyruvate kinase: pykA.
- dGDP <=> dGMP. ATP + dGMP <=> ADP + dGDP (R02090, EC 2.7.4.8). Catalysed by guanylate kinase: gmk-1, gmk-2.
- dCDP <=> dCMP. ATP + dCMP <=> ADP + dCDP (R01665, EC 2.7.4.25). Catalysed by CMP/dCMP kinase: cmk.
- Links Enzyme N6-(lipoyl)lysine + 4-Methyl-2-oxopentanoate and [Dihydrolipoyllysine-residue (2-methylpropanoyl)transferase] S-(3-methylbutanoyl)dihydrolipoyllysine. 4-Methyl-2-oxopentanoate + Enzyme N6-(lipoyl)lysine <=> [Dihydrolipoyllysine-residue (2-methylpropanoyl)transferase] S-(3-methylbutanoyl)dihydrolipoyllysine + CO2 (R01702, EC 1.2.4.4). Catalysed by 2-oxoisovalerate dehydrogenase E1 component subunit alpha: bkdA; 2-oxoisovalerate dehydrogenase E1 component subunit beta: bkdB.
- L-Alanine <=> L-Aspartate. L-Aspartate <=> L-Alanine + CO2 (R00397, EC 4.1.1.12). Catalysed by aspartate 4-decarboxylase: asdA.
- L-Alanine <=> D-Alanine (R00401, EC 5.1.1.1). Catalysed by alanine racemase: alr (EFS1_0676).
- 2,3-Dihydroxytoluene <=> 2-Hydroxy-6-keto-2,4-heptadienoate. 2,3-Dihydroxytoluene + Oxygen <=> 2-Hydroxy-6-keto-2,4-heptadienoate (R04089, EC 1.13.11.2). Catalysed by catechol 2,3-dioxygenase: EFS1_0502, EFS1_2068.
- Formate <=> CO2. Formate + Coenzyme F420 <=> CO2 + Reduced coenzyme F420 (R10797, EC 1.17.98.3). Catalysed by formate dehydrogenase (coenzyme F420) alpha subunit: EFS1_1216.
- L-Citrulline <=> L-Arginine. L-Arginine + H2O <=> L-Citrulline + Ammonia (R00552, EC 3.5.3.6). Catalysed by arginine deiminase: EFS1_0099.
- 4-Guanidinobutanamide <=> 4-Guanidinobutanoate. 4-Guanidinobutanamide + H2O <=> 4-Guanidinobutanoate + Ammonia (R03180, EC 3.5.1.4). Catalysed by amidase: EFS1_0582, EFS1_2418.
- Pyridoxamine phosphate <=> Pyridoxamine. ATP + Pyridoxamine <=> ADP + Pyridoxamine phosphate (R02493, EC 2.7.1.35). Catalysed by pyridoxine kinase: thiD-1, thiD-2.
- D-Gluconic acid <=> 6-Phospho-D-gluconate. ATP + D-Gluconic acid <=> ADP + 6-Phospho-D-gluconate (R01737, EC 2.7.1.12). Catalysed by gluconokinase: gntK (EFS1_2648).
- O-Phospho-L-serine <=> L-Cysteine. O-Phospho-L-serine + Hydrogen sulfide <=> L-Cysteine + Orthophosphate (R07274, EC 2.5.1.47). Catalysed by cysteine synthase: cysM-1, cysM-2.
- Thiamine <=> 5-(2-Hydroxyethyl)-4-methylthiazole + 4-Amino-5-hydroxymethyl-2-methylpyrimidine. Thiamine + H2O <=> 4-Amino-5-hydroxymethyl-2-methylpyrimidine + 5-(2-Hydroxyethyl)-4-methylthiazole + H+ (R02133, EC 3.5.99.2). Catalysed by thiaminase (transcriptional activator TenA): EFS1_2231.
- 4-Amino-5-aminomethyl-2-methylpyrimidine <=> 4-Amino-5-hydroxymethyl-2-methylpyrimidine. 4-Amino-5-aminomethyl-2-methylpyrimidine + H2O <=> 4-Amino-5-hydroxymethyl-2-methylpyrimidine + Ammonia (R09993, EC 3.5.99.2). Catalysed by thiaminase (transcriptional activator TenA): EFS1_2231.
- Thymine <=> Thymidine. Thymidine + Orthophosphate <=> Thymine + 2-Deoxy-D-ribose 1-phosphate (R01570, EC 2.4.2.2). Catalysed by pyrimidine-nucleoside phosphorylase: pdp.
- Thymidine <=> dTMP. ATP + Thymidine <=> ADP + dTMP (R01567, EC 2.7.1.21). Catalysed by thymidine kinase: tdk (EFS1_2034).
- dTTP <=> dTMP. dTTP + H2O <=> dTMP + Diphosphate (R11323, EC 3.6.1.-). Catalysed by nucleoside triphosphate pyrophosphatase: EFS1_2589.
- Biotin <=> Biotinyl-5'-AMP. ATP + Biotin <=> Diphosphate + Biotinyl-5'-AMP (R01074, EC 6.3.4.15). Catalysed by BirA family transcriptional regulator, biotin operon repressor / biotin---[acetyl-CoA-carboxylase] ligase: birA (EFS1_2656).
- Biotinyl-5'-AMP <=> Holo-[carboxylase]. Biotinyl-5'-AMP + Apo-[carboxylase] <=> AMP + Holo-[carboxylase] (R05145, EC 6.3.4.15). Catalysed by BirA family transcriptional regulator, biotin operon repressor / biotin---[acetyl-CoA-carboxylase] ligase: birA.
- Allantoate <=> (S)-Ureidoglycine. Allantoate + H2O <=> (S)-Ureidoglycine + Ammonia + CO2 (R02423, EC 3.5.3.9). Catalysed by allantoate deiminase: EFS1_2431.
- (S)-Ureidoglycine <=> (S)-Ureidoglycolate. (S)-Ureidoglycine + H2O <=> (S)-Ureidoglycolate + Ammonia (R05554, EC 3.5.3.26). Catalysed by (S)-ureidoglycine aminohydrolase: EFS1_2430.
- HCO3- <=> CO2. HCO3- + H+ <=> CO2 + H2O (R10092, EC 4.2.1.1). Catalysed by carbonic anhydrase: cah (EFS1_1466).
- (S)-Ureidoglycolate <=> Oxalureate. (S)-Ureidoglycolate + NAD+ <=> Oxalureate + NADH + H+ (R02935, EC 1.1.1.350). Catalysed by ureidoglycolate dehydrogenase (NAD+): EFS1_0271.
- (S)-Ureidoglycolate <=> Oxalureate. (S)-Ureidoglycolate + NADP+ <=> Oxalureate + NADPH + H+ (R02936, EC 1.1.1.154). Catalysed by ureidoglycolate dehydrogenase (NAD+): EFS1_0271.
- (S)-Ureidoglycine <=> Glycine. (S)-Ureidoglycine + Glyoxylate <=> Glycine + Oxalureate (R10908, EC 2.6.1.112). Catalysed by (S)-ureidoglycine---glyoxylate transaminase: EFS1_2428.
- Starch <=> Dextrin. Starch <=> Dextrin + Maltose (R02112, EC 3.2.1.133). Catalysed by cyclomaltodextrinase / maltogenic alpha-amylase / neopullulanase: EFS1_1167.
- Cyclomaltodextrin <=> Maltodextrin. Cyclomaltodextrin + H2O <=> Maltodextrin (R03122, EC 3.2.1.54). Catalysed by cyclomaltodextrinase / maltogenic alpha-amylase / neopullulanase: EFS1_1167.
- Maltodextrin <=> Maltose. Maltodextrin + H2O <=> Maltose (R11262, EC 3.2.1.133). Catalysed by cyclomaltodextrinase / maltogenic alpha-amylase / neopullulanase: EFS1_1167.
- Maltose <=> D-Glucose. Maltose + H2O <=> 2 D-Glucose (R00028, EC 3.2.1.20). Catalysed by alpha-glucosidase: EFS1_1169, EFS1_1356.
- Maltose <=> D-Glucose. Maltose + Orthophosphate <=> D-Glucose + beta-D-Glucose 1-phosphate (R01555, EC 2.4.1.8). Catalysed by maltose phosphorylase: EFS1_0781.
- S-Adenosyl-L-homocysteine <=> S-Inosyl-L-homocysteine. S-Adenosyl-L-homocysteine + H2O <=> S-Inosyl-L-homocysteine + Ammonia (R00193, EC 3.5.4.28). Catalysed by 5-methylthioadenosine/S-adenosylhomocysteine deaminase: EFS1_1047.
- Tetrahydrobiopterin <=> 7,8-Dihydrobiopterin. Tetrahydrobiopterin + NADP+ <=> 7,8-Dihydrobiopterin + NADPH + H+ (R11765, EC 1.5.1.3). Catalysed by dihydrofolate reductase: dfrA.
- Naringenin <=> Naringenin 7-O-beta-D-glucoside. Naringenin 7-O-beta-D-glucoside + H2O <=> Naringenin + beta-D-Glucose (R13081, EC 3.2.1.21). Catalysed by beta-glucosidase: EFS1_1061.
- (S)-4-Hydroxymandelonitrile <=> Dhurrin. Dhurrin + H2O <=> (S)-4-Hydroxymandelonitrile + beta-D-Glucose (R10035, EC 3.2.1.21). Catalysed by beta-glucosidase: EFS1_1061.
- Reduced FMN <=> FMN. Reduced FMN + NADP+ <=> FMN + NADPH + H+ (R05706, EC 1.5.1.38). Catalysed by FMN reductase (NADPH): EFS1_1004.
- Molybdoenzyme molybdenum cofactor <=> Guanylyl molybdenum cofactor. Molybdoenzyme molybdenum cofactor + GTP <=> Guanylyl molybdenum cofactor + Diphosphate (R11581, EC 2.7.7.77). Catalysed by molybdenum cofactor guanylyltransferase: EFS1_1209.
- Molybdoenzyme molybdenum cofactor <=> Cytidylyl molybdenum cofactor. Molybdoenzyme molybdenum cofactor + CTP <=> Cytidylyl molybdenum cofactor + Diphosphate (R11582, EC 2.7.7.76). Catalysed by molybdenum cofactor cytidylyltransferase: EFS1_2047.
- Propanoate <=> Propanoyl phosphate. ATP + Propanoate <=> ADP + Propanoyl phosphate (R01353, EC 2.7.2.1). Catalysed by acetate kinase: ackA.
- D-Galactosamine 6-phosphate <=> D-Tagatose 6-phosphate. D-Galactosamine 6-phosphate + H2O <=> D-Tagatose 6-phosphate + Ammonia (R08365, EC 3.5.99.-). Catalysed by D-galactosamine 6-phosphate deaminase/isomerase: EFS1_1616.
- D-Tagatose 6-phosphate <=> D-Tagatose 1,6-bisphosphate. D-Tagatose 6-phosphate + ATP <=> D-Tagatose 1,6-bisphosphate + ADP (R03236, EC 2.7.1.11, 2.7.1.144). Catalysed by 6-phosphofructokinase 1: pfkA; tagatose 6-phosphate kinase: EFS1_0448, lacC (EFS1_1614).
- D-Tagatose 1,6-bisphosphate <=> D-Glyceraldehyde 3-phosphate. D-Tagatose 1,6-bisphosphate <=> Glycerone phosphate + D-Glyceraldehyde 3-phosphate (R01069, EC 4.1.2.40). Catalysed by tagatose 1,6-diphosphate aldolase: EFS1_0449, lacD (EFS1_0543), EFS1_1615.
- D-Tagatose 6-phosphate <=> D-Tagatose 1,6-bisphosphate. CTP + D-Tagatose 6-phosphate <=> CDP + D-Tagatose 1,6-bisphosphate (R03237, EC 2.7.1.11). Catalysed by 6-phosphofructokinase 1: pfkA.
- D-Tagatose 6-phosphate <=> D-Tagatose 1,6-bisphosphate. UTP + D-Tagatose 6-phosphate <=> UDP + D-Tagatose 1,6-bisphosphate (R03238, EC 2.7.1.11). Catalysed by 6-phosphofructokinase 1: pfkA.
- D-Tagatose 6-phosphate <=> D-Tagatose 1,6-bisphosphate. ITP + D-Tagatose 6-phosphate <=> IDP + D-Tagatose 1,6-bisphosphate (R03239, EC 2.7.1.11). Catalysed by 6-phosphofructokinase 1: pfkA.
- myo-Inositol 4-phosphate <=> myo-Inositol. myo-Inositol 4-phosphate + H2O <=> myo-Inositol + Orthophosphate (R01186, EC 3.1.3.25). Catalysed by myo-inositol-1(or 4)-monophosphatase: EFS1_1986.
- Glycerone <=> Glycerone phosphate. Phosphoenolpyruvate + Glycerone <=> Pyruvate + Glycerone phosphate (R01012, EC 2.7.1.121). Catalysed by phosphoenolpyruvate---glycerone phosphotransferase subunit DhaK: dhaK (EFS1_1180); phosphoenolpyruvate---glycerone phosphotransferase subunit DhaL: dhaL (EFS1_1181); phosphoenolpyruvate---glycerone phosphotransferase subunit DhaM: EFS1_1179.
- Glycerone <=> Glycerol. Glycerol + NAD+ <=> Glycerone + NADH + H+ (R01034, EC 1.1.1.6). Catalysed by glycerol dehydrogenase: gldA (EFS1_1178).
- Agmatine <=> N-Carbamoylputrescine. Agmatine + H2O <=> N-Carbamoylputrescine + Ammonia (R01416, EC 3.5.3.12). Catalysed by agmatine deiminase: EFS1_0580.
- 4-Aminobutyraldehyde <=> 4-Aminobutanoate. 4-Aminobutyraldehyde + NADP+ + H2O <=> 4-Aminobutanoate + NADPH + H+ (R01986, EC 1.2.1.3). Catalysed by aldehyde dehydrogenase (NAD+): EFS1_0194.
- 4-Aminobutyraldehyde <=> 4-Aminobutanoate. 4-Aminobutyraldehyde + NAD+ + H2O <=> 4-Aminobutanoate + NADH + H+ (R02549, EC 1.2.1.3). Catalysed by aldehyde dehydrogenase (NAD+): EFS1_0194.
- Putrescine <=> N-Acetylputrescine. Acetyl-CoA + Putrescine <=> CoA + N-Acetylputrescine (R01154, EC 2.3.1.57). Catalysed by diamine N-acetyltransferase: EFS1_0911.
- 3,4-Dihydroxymandelaldehyde <=> 3,4-Dihydroxyphenylethyleneglycol. 3,4-Dihydroxyphenylethyleneglycol + NAD+ <=> 3,4-Dihydroxymandelaldehyde + NADH + H+ (R04880, EC 1.1.1.1). Catalysed by alcohol dehydrogenase: EFS1_0106; acetaldehyde dehydrogenase / alcohol dehydrogenase: adhE.
- Creatinine <=> N-Methylhydantoin. Creatinine + H2O <=> N-Methylhydantoin + Ammonia (R02922, EC 3.5.4.21). Catalysed by cytosine/creatinine deaminase: EFS1_0273.
- 3'-Phosphoadenylyl sulfate <=> Adenylyl sulfate. 3'-Phosphoadenylyl sulfate + H2O <=> Adenylyl sulfate + Orthophosphate (R00508, EC 3.1.3.7). Catalysed by bifunctional oligoribonuclease and PAP phosphatase NrnA: EFS1_1197.
- Lactose <=> alpha-D-Glucose + D-Galactose. Lactose + H2O <=> alpha-D-Glucose + D-Galactose (R01678, EC 3.2.1.23). Catalysed by evolved beta-galactosidase subunit alpha: EFS1_2177.
- Lactose <=> Lactose 6'-phosphate. Protein N(pi)-phospho-L-histidine + Lactose <=> Protein histidine + Lactose 6'-phosphate (R04393, EC 2.7.1.207). Catalysed by lactose PTS system EIIA component: EFS1_0450; lactose PTS system EIICB component: EFS1_0451.
- Lactose 6'-phosphate <=> D-Galactose 6-phosphate. Lactose 6'-phosphate + H2O <=> beta-D-Glucose + D-Galactose 6-phosphate (R03256, EC 3.2.1.85). Catalysed by 6-phospho-beta-galactosidase: EFS1_0452.
- D-Galactose 6-phosphate <=> D-Tagatose 6-phosphate (R03240, EC 5.3.1.26). Catalysed by galactose-6-phosphate isomerase: EFS1_0446, EFS1_0447.
- Raffinose <=> Melibiose. Raffinose + H2O <=> Melibiose + D-Fructose (R02410, EC 3.2.1.26). Catalysed by beta-fructofuranosidase: EFS1_1357.
- Stachyose <=> D-Gal alpha 1->6D-Gal alpha 1->6D-Glucose. Stachyose + H2O <=> D-Gal alpha 1->6D-Gal alpha 1->6D-Glucose + D-Fructose (R03635, EC 3.2.1.26). Catalysed by beta-fructofuranosidase: EFS1_1357.
- sn-Glycerol 3-phosphate <=> Glycerone phosphate. sn-Glycerol 3-phosphate + NAD+ <=> Glycerone phosphate + NADH + H+ (R00842, EC 1.1.1.94). Catalysed by glycerol-3-phosphate dehydrogenase (NAD(P)+): gpsA (EFS1_1557).
- sn-Glycerol 3-phosphate <=> Glycerone phosphate. sn-Glycerol 3-phosphate + NADP+ <=> Glycerone phosphate + NADPH + H+ (R00844, EC 1.1.1.94). Catalysed by glycerol-3-phosphate dehydrogenase (NAD(P)+): gpsA.
- sn-Glycerol 3-phosphate <=> Glycerone phosphate. sn-Glycerol 3-phosphate + Oxygen <=> Glycerone phosphate + Hydrogen peroxide (R00846, EC 1.1.3.21). Catalysed by alpha-glycerophosphate oxidase: glpO (EFS1_1654).
- sn-Glycerol 3-phosphate <=> Glycerol. ATP + Glycerol <=> ADP + sn-Glycerol 3-phosphate (R00847, EC 2.7.1.30). Catalysed by glycerol kinase: glpK (EFS1_1655).
- sn-Glycerol 3-phosphate <=> 1-Acyl-sn-glycerol 3-phosphate. Acyl phosphate + sn-Glycerol 3-phosphate <=> 1-Acyl-sn-glycerol 3-phosphate + Orthophosphate (R12241, EC 2.3.1.275). Catalysed by acyl phosphate:glycerol-3-phosphate acyltransferase: EFS1_1399.
- 1,2-Diacyl-sn-glycerol <=> Phosphatidate. ATP + 1,2-Diacyl-sn-glycerol <=> ADP + Phosphatidate (R02240, EC 2.7.1.107). Catalysed by diacylglycerol kinase (ATP): EFS1_0573.
- Diglucosyldiacylglycerol <=> Glycerophosphoglycoglycerolipid. Phosphatidylglycerol + Diglucosyldiacylglycerol <=> 1,2-Diacyl-sn-glycerol + Glycerophosphoglycoglycerolipid (R05081, EC 2.7.8.20). Catalysed by lipoteichoic acid synthase: EFS1_1084.
